Path2Models BMID000000142320: Galactose metabolism
Organism: Bdellovibrio bacteriovorus str. Tiberius
9 reactions and 5 genes.
The model assigns no subsystems; reactions are grouped by the KEGG pathway of their KEGG reaction, so a group may be only a fragment of its pathway. Arrows are two-way because the pipeline did not curate directions.

- alpha-D-glucose 6-phosphate(2-) <=> alpha-D-glucose 1-phosphate(2-) in the intracellular. alpha-D-Glucose 1-phosphate 1,6-phosphomutase (EC 5.4.2.10, 5.4.2.2, 5.4.2.5, 5.4.2.6, 5.4.2.8), encoded by Bdt_0014.
- H(+) + diphosphate(3-) + UDP-D-glucose(2-) <=> H(+) + UTP (3-) + alpha-D-glucose 1-phosphate(2-) in the intracellular. UTP:alpha-D-glucose-1-phosphate uridylyltransferase (EC 2.7.7.9), encoded by Bdt_3653.
- 2 H(+) + D-tagatose 1,6-bisphosphate + UDP <=> UTP (3-) + D-tagatofuranose 6-phosphate(2-) in the intracellular. UTP:D-Tagatose 6-phosphate 1-phosphotransferase (EC 2.7.1.11), encoded by Bdt_3301.
- H(+) + D-tagatose 1,6-bisphosphate + ADP <=> ATP + D-tagatofuranose 6-phosphate(2-) in the intracellular. ATP:D-tagatose-6-phosphate 1-phosphotransferase (EC 2.7.1.11, 2.7.1.144, 2.7.1.145, 2.7.1.56), encoded by Bdt_3301.
- 2 H(+) + D-tagatose 1,6-bisphosphate + CDP <=> CTP(3-) + D-tagatofuranose 6-phosphate(2-) in the intracellular. CTP:D-Tagatose 6-phosphate 1-phosphotransferase (EC 2.7.1.11), encoded by Bdt_3301.
- 2 H(+) + D-tagatose 1,6-bisphosphate + IDP <=> ITP(3-) + D-tagatofuranose 6-phosphate(2-) in the intracellular. ITP:D-Tagatose 6-phosphate 1-phosphotransferase (EC 2.7.1.11), encoded by Bdt_3301.
- H(+) + alpha-D-glucose 6-phosphate(2-) + ADP <=> ATP + alpha-D-glucose in the intracellular. ATP:alpha-D-glucose 6-phosphotransferase (EC 2.7.1.1, 2.7.1.2), encoded by Bdt_1212.
- H2O + alpha-D-glucose 6-phosphate(2-) <=> phosphate + alpha-D-glucose in the intracellular. alpha-D-Glucose 6-phosphate phosphohydrolase (EC 3.1.3.9), encoded by Bdt_1212.
- sucrose + H2O <=> beta-D-fructofuranose + D-glucopyranose in the intracellular. sucrose glucohydrolase (EC 3.2.1.10, 3.2.1.20, 3.2.1.26, 3.2.1.48), encoded by Bdt_2232.

Genes: Bdt_0014, Bdt_1212, Bdt_3653, Bdt_3301, Bdt_2232